SRR9205698.asm1 (Gibbons-Lab/2021_microbiome_course_data): Central Metabolism
Organism: an organism or community that the file does not name
8 reactions and 12 genes.
The model file names no subsystems; reactions are grouped by the subsystem or pathway that their identifiers have in BiGG, VMH, KEGG or MetaCyc, so a group may be only a fragment of its pathway.

1. 1,3-propanediol dehydrogenase, EC 1.1.1.202
   3-Hydroxypropanal + H+ + NADH <=> 1,3-Propanediol + NAD+  (cytosol)
   Genes: k141_37_256

2. Glycerol-3-phosphate dehydrogenase (FAD), EC 1.1.5.3, 1.1.99.5
   FAD + Glycerol 3-phosphate <=> Dihydroxyacetone phosphate + FADH2  (cytosol)
   Genes: k141_42_119

3. Isobutyryl-CoA mutase, EC 5.4.99.13
   Butanoyl-CoA <=> Isobutyryl-CoA  (cytosol)
   Genes: k141_42_17

4. Inositol 2-dehydrogenase, EC 1.1.1.18
   Myo-Inositol + NAD+ => 2-Inosose + H+ + NADH  (cytosol)
   Genes: k141_1_79 or k141_32_84 or k141_32_86

5. 3-oxoacid CoA-transferase (Succinyl-CoA: acetoacetate), EC 2.8.3.5
   Acetoacetate + Succinyl-CoA <=> Acetoacetyl-CoA + Succinate  (cytosol)
   Genes: k141_22_4 or k141_65_32

6. Fumarate reductase / succinate dehydrogenase (irreversible) (periplasmic, membrane potential dissipating)
   2 H+ [periplasm] + Menaquinone 8 [cytosol] + Succinate [cytosol] => Fumarate [cytosol] + 2 H+ [cytosol] + Menaquinol 8 [cytosol]
   Genes: k141_1_104 and k141_1_105 and k141_1_106

7. Pyruvate,phosphate dikinase., EC 2.7.9.1
   ATP + Phosphate + Pyruvate => AMP + H+ + Phosphoenolpyruvate + Diphosphate  (cytosol)
   Genes: k141_14_2

8. Vinylacetyl-CoA Delta-isomerase, EC 5.3.3.3
   Vinylacetyl-CoA <=> Crotonoyl-CoA  (cytosol)

Genes: k141_37_256, k141_1_104, k141_1_105, k141_1_106, k141_42_119, k141_42_17, k141_1_79, k141_32_84, k141_32_86, k141_22_4, k141_65_32, k141_14_2